One subsystem of 1307444.5 (emmamglass/Bacterial_Pathogens_GENRE_Database), a genome-scale metabolic model of Fusobacterium hwasookii ChDC F300: 12 reactions and 10 genes.
The model file names no subsystems; reactions are grouped by the subsystem or pathway that their identifiers have in BiGG, VMH, KEGG or MetaCyc, so a group may be only a fragment of its pathway.
Gene identifiers with a prefix, such as cji:CJSA_0687, appear to be sequence matches in KEGG and can belong to other species.

- S-Farnesyl protein + H2O ⇌ Peptide + Protein C-terminal S-farnesyl-L-cysteine in the cytosol. CAAX protease (EC 3.4.22.-, 3.4.24.84), encoded by cji:CJSA_0687.
- 4--cytidine5-diphospho-2-C-methyl-D-erythritol + ATP ⇌ 2-phospho-4--cytidine5-diphospho-2-C-methyl-D-erythritol + ADP + H+ in the cytosol. Cdp-Me Kinase (EC 2.7.1.148), encoded by fhw:RN87_02135.
- 2-C-methyl-D-erythritol4-phosphate + NADP ⇌ 1-deoxy-D-xylulose5-phosphate + NADPH + H+ in the cytosol. 1-Deoxy-D-xylulose-5-phosphate isomeroreductase (EC 1.1.1.267), encoded by fhw:RN87_10680.
- 2-C-methyl-D-erythritol2-4-cyclodiphosphate + 2 Reducedferredoxin + 2 H+ ⇌ 1-Hydroxy-2-methyl-2-butenyl 4-diphosphate + 2 Oxidizedferredoxin + H2O in the cytosol. (E)-4-hydroxy-3-methylbut-2-en-1-yl-diphosphate:oxidized ferredoxin (EC 1.17.7.1), encoded by fhw:RN87_05420.
- NADH + H+ + 1-Hydroxy-2-methyl-2-butenyl 4-diphosphate → H2O + NAD + DMAPP in the cytosol. (E)-4-hydroxy-3-methylbut-2-en-1-yl diphosphate reductase (EC 1.17.1.2), encoded by fus:HMPREF0409_02068.
- DMAPP + Isopentenyldiphosphate → PPi + H+ + Geranyldiphosphate in the cytosol. (2E,6E)-farnesyl diphosphate synthetase (EC 2.5.1.1), encoded by fhw:RN87_10695.
- Isopentenyldiphosphate + Geranyldiphosphate → Farnesyldiphosphate + PPi + H+ in the cytosol. (2E,6E)-farnesyl diphosphate synthase (EC 2.5.1.10), encoded by fhw:RN87_10695.
- Isopentenyldiphosphate + Farnesyldiphosphate → Geranylgeranyl diphosphate + PPi + H+ in the cytosol. Trans,Trans-Farnesyl-Diphosphate:Isopentenyl-Diphosphate Farnesyltranstransferase (EC 2.5.1.29), encoded by fhw:RN87_10695.
- 4 Isopentenyldiphosphate + Farnesyldiphosphate → all-trans-Heptaprenyl diphosphate + 4 PPi + 4 H+ in the cytosol. Heppp Synthase (EC 2.5.1.30), encoded by sth:STH903 or fhw:RN87_09915.
- NADPH + H+ + 1-Hydroxy-2-methyl-2-butenyl 4-diphosphate → H2O + NADP + Isopentenyldiphosphate in the cytosol. (E)-4-hydroxy-3-methylbut-2-en-1-yl diphosphate reductase (EC 1.17.1.2), encoded by fus:HMPREF0409_02068.
- trans,trans,cis-Geranylgeranyl diphosphate + 7 Isopentenyldiphosphate → 7 PPi + 7 H+ + Bactoprenyl diphosphate in the cytosol. Di-Trans,Poly-Cis-Decaprenyl-Diphosphate:Isopentenyl-Diphosphate (EC 2.5.1.31), encoded by fhw:RN87_10690.
- CMP + 2-C-methyl-D-erythritol2-4-cyclodiphosphate → 2-phospho-4--cytidine5-diphospho-2-C-methyl-D-erythritol in the cytosol. 2-C-methyl-D-erythritol 2,4-cyclodiphosphate synthase (EC 4.6.1.12), encoded by fnu:FN1788.

Genes: fhw:RN87_10695, cji:CJSA_0687, fhw:RN87_02135, fhw:RN87_10680, fhw:RN87_05420, sth:STH903, fhw:RN87_09915, fus:HMPREF0409_02068, fnu:FN1788, fhw:RN87_10690

Subsystem: Terpenoid backbone biosynthesis